382_genome (pavan-kumar-s/community_modelling): anaerobic energy metabolism (invertebrates, cytosol)
Organism: an organism or community that the file does not name
18 reactions and 10 genes.

1. ATP:pyruvate 2-O-phosphotransferase, EC 2.7.1.40
   H+ + ADP + Phosphoenolpyruvate → Pyruvate + ATP  (cytosol)
   Genes: NODE_1_244395_245789 or NODE_1_417965_419380

2. L-Alanine:2-oxoglutarate aminotransferase, EC 2.6.1.2
   2-Oxoglutarate + L-Alanine ⇌ Pyruvate + L-Glutamate  (cytosol)
   Genes: NODE_1_951026_952240

3. L-Aspartate:2-oxoglutarate aminotransferase, EC 2.6.1.1
   2-Oxoglutarate + L-Aspartate ⇌ L-Glutamate + Oxaloacetate  (cytosol)
   Genes: NODE_1_2855921_2857111 or NODE_2_78415_77228

4. L-Phenylalanine:2-oxoglutarate aminotransferase, EC 2.6.1.57
   2-Oxoglutarate + L-Phenylalanine ⇌ L-Glutamate + Phenylpyruvate  (cytosol)
   Genes: NODE_1_2855921_2857111 or NODE_2_78415_77228

5. L-Tyrosine:2-oxoglutarate aminotransferase, EC 2.6.1.57
   2-Oxoglutarate + L-Tyrosine ⇌ L-Glutamate + p-hydroxyphenylpyruvate  (cytosol)
   Genes: NODE_1_2855921_2857111 or NODE_2_78415_77228

6. L-Cysteine:2-oxoglutarate aminotransferase, EC 2.6.1.3
   2-Oxoglutarate + L-Cysteine ⇌ L-Glutamate + Mercaptopyruvate  (cytosol)
   Genes: NODE_1_2855921_2857111 or NODE_2_78415_77228

7. L-Cysteate:2-oxoglutarate aminotransferase, EC 2.6.1.1
   2-Oxoglutarate + L-Cysteate ⇌ L-Glutamate + 3-Sulfopyruvate  (cytosol)
   Genes: NODE_1_2855921_2857111 or NODE_2_78415_77228

8. 3-Sulfino-L-alanine:2-oxoglutarate aminotransferase, EC 2.6.1.1
   2-Oxoglutarate + 3-Sulfinoalanine ⇌ L-Glutamate + 3-Sulfinopyruvate  (cytosol)
   Genes: NODE_1_2855921_2857111 or NODE_2_78415_77228

9. L-erythro-4-Hydroxyglutamate:2-oxoglutarate aminotransferase, EC 2.6.1.1
   2-Oxoglutarate + (2S,4R)-2-amino-4-hydroxypentanedioate ⇌ L-Glutamate + (2R)-2-hydroxy-4-oxopentanedioate  (cytosol)
   Genes: NODE_1_2855921_2857111 or NODE_1_907819_907097 or NODE_1_1822313_1821546 or NODE_2_78415_77228

10. (S)-malate:NAD+ oxidoreductase, EC 1.1.1.37
   NAD + L-Malate ⇌ H+ + NADH + Oxaloacetate  (cytosol)
   Genes: NODE_1_1920427_1919552

11. alanine racemase, EC 5.1.1.1
   L-Alanine ⇌ D-Alanine  (cytosol)
   Genes: NODE_1_2854610_2855653 or NODE_2_389519_390580

12. GTP:pyruvate 2-O-phosphotransferase, EC 2.7.1.40
   H+ + Phosphoenolpyruvate + GDP → Pyruvate + GTP  (cytosol)
   Genes: NODE_1_244395_245789 or NODE_1_417965_419380

13. CTP:pyruvate 2-O-phosphotransferase, EC 2.7.1.40
   H+ + Phosphoenolpyruvate + CDP → Pyruvate + CTP  (cytosol)
   Genes: NODE_1_244395_245789 or NODE_1_417965_419380

14. UTP:pyruvate 2-O-phosphotransferase, EC 2.7.1.40
   H+ + UDP + Phosphoenolpyruvate → Pyruvate + UTP  (cytosol)
   Genes: NODE_1_244395_245789 or NODE_1_417965_419380

15. ITP:pyruvate 2-O-phosphotransferase, EC 2.7.1.40
   H+ + Phosphoenolpyruvate + IDP → Pyruvate + ITP  (cytosol)
   Genes: NODE_1_244395_245789 or NODE_1_417965_419380

16. dATP:pyruvate 2-O-phosphotransferase, EC 2.7.1.40
   H+ + Phosphoenolpyruvate + dADP → Pyruvate + dATP  (cytosol)
   Genes: NODE_1_244395_245789 or NODE_1_417965_419380

17. dGTP:pyruvate 2-O-phosphotransferase, EC 2.7.1.40
   H+ + Phosphoenolpyruvate + dGDP → Pyruvate + dGTP  (cytosol)
   Genes: NODE_1_244395_245789 or NODE_1_417965_419380

18. NTP:pyruvate O2-phosphotransferase, EC 2.7.1.40
   H+ + Phosphoenolpyruvate + NDP → Pyruvate + NTP  (cytosol)
   Genes: NODE_1_244395_245789 or NODE_1_417965_419380

Genes: NODE_1_244395_245789, NODE_1_417965_419380, NODE_1_951026_952240, NODE_1_1920427_1919552, NODE_1_2855921_2857111, NODE_2_78415_77228, NODE_1_2854610_2855653, NODE_2_389519_390580, NODE_1_907819_907097, NODE_1_1822313_1821546